Vitamins and Cofactor Biosynthesis in Blastococcus endophyticus DSM 45413
Subsystem of EMBL GEMs Blastococcus endophyticus DSM 45413, a genome-scale metabolic model of Blastococcus endophyticus DSM 45413. It holds 4 reactions and 4 genes.
The model file names no subsystems; reactions are grouped by the subsystem or pathway that their identifiers have in BiGG, VMH, KEGG or MetaCyc, so a group may be only a fragment of its pathway.

1. Acyl Carrier Protein Synthase (ACPS), EC 3.6.1.-
   CoA + H2O → 2 H+ + Pantetheine 4'-phosphate + Adenosine 3',5'-bisphosphate  (cytosol)
   Genes: WP_091948607.1

2. 2C-methyl-D-erythritol 2,4 cyclodiphosphate dehydratase (MECDPDH4)
   2-C-methyl-D-erythritol 2,4-cyclodiphosphate + H+ + Ferredoxin (reduced form 4:2) → 1-hydroxy-2-methyl-2-(E)-butenyl 4-diphosphate + H2O + Ferredoxin (oxidized form 4:2)  (cytosol)
   Genes: WP_091943379.1

3. 5,10-methylenetetrahydrofolate reductase (FADH2) (MTHFR), EC 1.7.99.5
   FADH2 + H+ + 5,10-Methylenetetrahydrofolate → 5-Methyltetrahydrofolate + FAD  (cytosol)
   Genes: WP_091948577.1

4. Phosphopantothenate-cysteine ligase (PPNCL), EC 6.3.2.5
   D-4'-Phosphopantothenate + CTP + L-Cysteine → N-((R)-4-Phosphopantothenoyl)-L-cysteine + CDP + H+ + Phosphate  (cytosol)
   Genes: WP_091943582.1